# Metabolic pathways - Halomonas sp. MS1 (part 3 of 5)
KEGG pathway hams01100
Organism: Halomonas sp. MS1 (Prokaryotes > Bacteria > other Gammaproteobacteria > Halomonas)
Projected from a reference pathway through KEGG orthologs, so not all of it need apply to this organism.
Only part of this genome's gene assignments is listed here.

## Tetrahydrofolate biosynthesis, GTP => THF (module M00126, partly present)
10) From the product of step 8: 6-Hydroxymethyl-7,8-dihydropterin diphosphate <=> Dihydropteroate. 6-Hydroxymethyl-7,8-dihydropterin diphosphate + 4-Aminobenzoate <=> Diphosphate + Dihydropteroate (R03067, EC 2.5.1.15). Catalysed by dihydropteroate synthase: folP.
11) Dihydropteroate <=> Dihydrofolate. ATP + Dihydropteroate + L-Glutamate <=> ADP + Orthophosphate + Dihydrofolate (R02237, EC 6.3.2.12, 6.3.2.17). Catalysed by dihydrofolate synthase / folylpolyglutamate synthase: folC (NF683_16065).
12) Dihydrofolate <=> Tetrahydrofolate. Reaction R00936 or R00939.

## Methionine salvage pathway (module M00034, partly present)
1) L-Methionine <=> S-Adenosyl-L-methionine. Orthophosphate + Diphosphate + S-Adenosyl-L-methionine <=> ATP + L-Methionine + H2O (R00177, EC 2.5.1.6). Catalysed by S-adenosylmethionine synthetase: metK (NF683_07430).
2) S-Adenosyl-L-methionine <=> S-Adenosylmethioninamine. Reaction R00178 (speD), as in step 3 of module M00133.
3) S-Adenosylmethioninamine <=> 5'-Methylthioadenosine. Reaction R01920 (speE), as in step 4 of module M00133.
4) 5'-Methylthioadenosine <=> 5-Methylthio-D-ribose. 5'-Methylthioadenosine + H2O <=> Adenine + 5-Methylthio-D-ribose (R01401, EC 3.2.2.9). Catalysed by adenosylhomocysteine nucleosidase: mtnN (NF683_17315).
5) 5-Methylthio-D-ribose <=> S-Methyl-5-thio-D-ribose 1-phosphate. ATP + 5-Methylthio-D-ribose <=> ADP + S-Methyl-5-thio-D-ribose 1-phosphate (R04143, EC 2.7.1.100). Catalysed by 5-methylthioribose kinase: mtnK (NF683_03940).
Alternative to steps 4-5: 5'-Methylthioadenosine <=> S-Methyl-5-thio-D-ribose 1-phosphate. 5'-Methylthioadenosine + Orthophosphate <=> Adenine + S-Methyl-5-thio-D-ribose 1-phosphate (R01402, EC 2.4.2.28). Catalysed by purine-nucleoside/S-methyl-5'-thioadenosine phosphorylase / adenosine deaminase: pgeF (NF683_03500).
6) S-Methyl-5-thio-D-ribose 1-phosphate <=> S-Methyl-5-thio-D-ribulose 1-phosphate (R04420, EC 5.3.1.23). Catalysed by methylthioribose-1-phosphate isomerase: mtnA (NF683_03815).
7) S-Methyl-5-thio-D-ribulose 1-phosphate <=> 2,3-Diketo-5-methylthiopentyl-1-phosphate. S-Methyl-5-thio-D-ribulose 1-phosphate <=> 2,3-Diketo-5-methylthiopentyl-1-phosphate + H2O (R07392, EC 4.2.1.109). Catalysed by methylthioribulose-1-phosphate dehydratase: mtnB (NF683_03820).
8) 2,3-Diketo-5-methylthiopentyl-1-phosphate <=> 2-Hydroxy-3-keto-5-methylthiopentenyl-1-phosphate. Reaction R07393.
9) 2-Hydroxy-3-keto-5-methylthiopentenyl-1-phosphate <=> 1,2-Dihydroxy-5-(methylthio)pent-1-en-3-one. Reaction R07394.
Alternative to steps 8-9: 2,3-Diketo-5-methylthiopentyl-1-phosphate <=> 1,2-Dihydroxy-5-(methylthio)pent-1-en-3-one. 2,3-Diketo-5-methylthiopentyl-1-phosphate + H2O <=> 1,2-Dihydroxy-5-(methylthio)pent-1-en-3-one + Orthophosphate (R07395, EC 3.1.3.77). Catalysed by enolase-phosphatase E1: mtnC (NF683_03825).
10) 1,2-Dihydroxy-5-(methylthio)pent-1-en-3-one <=> 4-Methylthio-2-oxobutanoic acid. Reaction R07364.
11) 4-Methylthio-2-oxobutanoic acid => L-Methionine. Reaction R07396 or R12507.

## Deoxyribonucleotide biosynthesis, ADP/GDP/CDP/UDP => dATP/dGTP/dCTP/dUTP (module M00053, partly present)
1) ADP <=> dADP. dADP + Thioredoxin disulfide + H2O <=> Thioredoxin + ADP (R02017, EC 1.17.4.1). Catalysed by ribonucleoside-diphosphate reductase beta chain: nrdF.
2) dADP <=> dATP. ATP + dADP <=> ADP + dATP (R01137, EC 2.7.4.6). Catalysed by nucleoside-diphosphate kinase: ndk.
3) New starting compound: GDP <=> dGDP. dGDP + Thioredoxin disulfide + H2O <=> GDP + Thioredoxin (R02019, EC 1.17.4.1). Catalysed by ribonucleoside-diphosphate reductase beta chain: nrdF.
4) dGDP <=> dGTP. ATP + dGDP <=> ADP + dGTP (R01857, EC 2.7.4.6). Catalysed by nucleoside-diphosphate kinase: ndk.
5) New starting compound: CDP <=> dCDP. dCDP + Thioredoxin disulfide + H2O <=> Thioredoxin + CDP (R02024, EC 1.17.4.1). Catalysed by ribonucleoside-diphosphate reductase beta chain: nrdF.
6) dCDP <=> dCTP. ATP + dCDP <=> ADP + dCTP (R02326, EC 2.7.4.6). Catalysed by nucleoside-diphosphate kinase: ndk.
7) New starting compound: UDP <=> dUDP. Reaction R02018 (nrdF), as in step 1 of module M00938.
8) dUDP <=> dUTP. Reaction R02331 (ndk), as in step 2 of module M00938.

## KDO2-lipid A biosynthesis, Raetz pathway, LpxL-LpxM type (module M00060, partly present)
1) UDP-N-acetyl-alpha-D-glucosamine <=> UDP-3-O-(3-hydroxytetradecanoyl)-N-acetylglucosamine. (3R)-3-Hydroxytetradecanoyl-[acyl-carrier protein] + UDP-N-acetyl-alpha-D-glucosamine <=> Acyl-carrier protein + UDP-3-O-(3-hydroxytetradecanoyl)-N-acetylglucosamine (R04567, EC 2.3.1.129). Catalysed by UDP-N-acetylglucosamine acyltransferase: lpxA (NF683_09965).
2) UDP-3-O-(3-hydroxytetradecanoyl)-N-acetylglucosamine <=> UDP-3-O-(3-hydroxytetradecanoyl)-D-glucosamine. UDP-3-O-(3-hydroxytetradecanoyl)-N-acetylglucosamine + H2O <=> UDP-3-O-(3-hydroxytetradecanoyl)-D-glucosamine + Acetate (R04587, EC 3.5.1.108). Catalysed by UDP-3-O-[3-hydroxymyristoyl] N-acetylglucosamine deacetylase: lpxC (NF683_19400).
3) UDP-3-O-(3-hydroxytetradecanoyl)-D-glucosamine <=> UDP-2,3-bis(3-hydroxytetradecanoyl)glucosamine. UDP-3-O-(3-hydroxytetradecanoyl)-D-glucosamine + (3R)-3-Hydroxytetradecanoyl-[acyl-carrier protein] <=> UDP-2,3-bis(3-hydroxytetradecanoyl)glucosamine + Acyl-carrier protein (R04550, EC 2.3.1.191). Catalysed by UDP-3-O-[3-hydroxymyristoyl] glucosamine N-acyltransferase: lpxD (NF683_09955).
4) UDP-2,3-bis(3-hydroxytetradecanoyl)glucosamine <=> Lipid X. UDP-2,3-bis(3-hydroxytetradecanoyl)glucosamine + H2O <=> UMP + Lipid X (R04549, EC 3.6.1.54). Catalysed by UDP-2,3-diacylglucosamine hydrolase: NF683_16625.
5) UDP-2,3-bis(3-hydroxytetradecanoyl)glucosamine + Lipid X <=> Lipid A disaccharide. UDP-2,3-bis(3-hydroxytetradecanoyl)glucosamine + Lipid X <=> UDP + Lipid A disaccharide (R04606, EC 2.4.1.182). Catalysed by lipid-A-disaccharide synthase: lpxB (NF683_09970).
6) Lipid A disaccharide <=> 2,3,2'3'-Tetrakis(3-hydroxytetradecanoyl)-D-glucosaminyl-1,6-beta-D-glucosamine 1,4'-bisphosphate. ATP + Lipid A disaccharide <=> ADP + 2,3,2'3'-Tetrakis(3-hydroxytetradecanoyl)-D-glucosaminyl-1,6-beta-D-glucosamine 1,4'-bisphosphate (R04657, EC 2.7.1.130). Catalysed by tetraacyldisaccharide 4'-kinase: lpxK (NF683_19335).
7) 2,3,2'3'-Tetrakis(3-hydroxytetradecanoyl)-D-glucosaminyl-1,6-beta-D-glucosamine 1,4'-bisphosphate <=> 3-Deoxy-D-manno-octulosonyl-lipid IV(A). 2,3,2'3'-Tetrakis(3-hydroxytetradecanoyl)-D-glucosaminyl-1,6-beta-D-glucosamine 1,4'-bisphosphate + CMP-3-deoxy-D-manno-octulosonate <=> 3-Deoxy-D-manno-octulosonyl-lipid IV(A) + CMP (R04658, EC 2.4.99.12). Catalysed by 3-deoxy-D-manno-octulosonic-acid transferase: waaA (NF683_07250).
8) 3-Deoxy-D-manno-octulosonyl-lipid IV(A) <=> KDO2-lipid IVA. 3-Deoxy-D-manno-octulosonyl-lipid IV(A) + CMP-3-deoxy-D-manno-octulosonate <=> KDO2-lipid IVA + CMP (R05074, EC 2.4.99.13). Catalysed by 3-deoxy-D-manno-octulosonic-acid transferase: waaA.
9) KDO2-lipid IVA <=> Lauroyl-KDO2-lipid IV(A). Reaction R05146.
10) Lauroyl-KDO2-lipid IV(A) <=> KDO2-lipid A. Reaction R05075.

## C5 isoprenoid biosynthesis, non-mevalonate pathway (module M00096, partly present)
1) D-Glyceraldehyde 3-phosphate + Pyruvate <=> 1-Deoxy-D-xylulose 5-phosphate. Pyruvate + D-Glyceraldehyde 3-phosphate <=> 1-Deoxy-D-xylulose 5-phosphate + CO2 (R05636, EC 2.2.1.7). Catalysed by 1-deoxy-D-xylulose-5-phosphate synthase: dxs (NF683_06060).
2) 1-Deoxy-D-xylulose 5-phosphate <=> 2-C-Methyl-D-erythritol 4-phosphate. 2-C-Methyl-D-erythritol 4-phosphate + NADP+ <=> 1-Deoxy-D-xylulose 5-phosphate + NADPH + H+ (R05688, EC 1.1.1.267). Catalysed by 1-deoxy-D-xylulose-5-phosphate reductoisomerase: ispC (NF683_09935).
3) 2-C-Methyl-D-erythritol 4-phosphate <=> 4-(Cytidine 5'-diphospho)-2-C-methyl-D-erythritol. 2-C-Methyl-D-erythritol 4-phosphate + CTP <=> 4-(Cytidine 5'-diphospho)-2-C-methyl-D-erythritol + Diphosphate (R05633, EC 2.7.7.60). Catalysed by 2-C-methyl-D-erythritol 4-phosphate cytidylyltransferase: ispD (NF683_02085).
4) 4-(Cytidine 5'-diphospho)-2-C-methyl-D-erythritol <=> 2-Phospho-4-(cytidine 5'-diphospho)-2-C-methyl-D-erythritol. 4-(Cytidine 5'-diphospho)-2-C-methyl-D-erythritol + ATP <=> 2-Phospho-4-(cytidine 5'-diphospho)-2-C-methyl-D-erythritol + ADP (R05634, EC 2.7.1.148). Catalysed by 4-diphosphocytidyl-2-C-methyl-D-erythritol kinase: ispE (NF683_13445).
5) 2-Phospho-4-(cytidine 5'-diphospho)-2-C-methyl-D-erythritol <=> 2-C-Methyl-D-erythritol 2,4-cyclodiphosphate. 2-Phospho-4-(cytidine 5'-diphospho)-2-C-methyl-D-erythritol <=> 2-C-Methyl-D-erythritol 2,4-cyclodiphosphate + CMP (R05637, EC 4.6.1.12). Catalysed by 2-C-methyl-D-erythritol 2,4-cyclodiphosphate synthase: ispF (NF683_02080).
6) 2-C-Methyl-D-erythritol 2,4-cyclodiphosphate <=> 1-Hydroxy-2-methyl-2-butenyl 4-diphosphate. 2-C-Methyl-D-erythritol 2,4-cyclodiphosphate + 2 Reduced ferredoxin <=> 1-Hydroxy-2-methyl-2-butenyl 4-diphosphate + H2O + 2 Oxidized ferredoxin (R08689, EC 1.17.7.1). Catalysed by (E)-4-hydroxy-3-methylbut-2-enyl-diphosphate synthase: ispG (NF683_10410). Alternatively: 1-Hydroxy-2-methyl-2-butenyl 4-diphosphate + H2O + Oxidized flavodoxin <=> 2-C-Methyl-D-erythritol 2,4-cyclodiphosphate + Reduced flavodoxin (R10859, EC 1.17.7.3). Catalysed by (E)-4-hydroxy-3-methylbut-2-enyl-diphosphate synthase: ispG.
7) 1-Hydroxy-2-methyl-2-butenyl 4-diphosphate <=> Isopentenyl diphosphate. 1-Hydroxy-2-methyl-2-butenyl 4-diphosphate + 2 Reduced ferredoxin + 2 H+ <=> Isopentenyl diphosphate + 2 Oxidized ferredoxin + H2O (R05884, EC 1.17.7.4). Catalysed by 4-hydroxy-3-methylbut-2-en-1-yl diphosphate reductase: ispH (NF683_03580).
8) Isopentenyl diphosphate <=> Dimethylallyl diphosphate. Reaction R01123.

## Cobalamin biosynthesis, aerobic, uroporphyrinogen III => precorrin 2 => cobyrinate a,c-diamide (module M00925, partly present)
1) Uroporphyrinogen III <=> Precorrin 2. 2 S-Adenosyl-L-methionine + Uroporphyrinogen III <=> 2 S-Adenosyl-L-homocysteine + Precorrin 2 (R03194, EC 2.1.1.107). Catalysed by uroporphyrin-III C-methyltransferase: cobA (NF683_11785), cobA (NF683_16125).
2) Precorrin 2 <=> Precorrin 3A. S-Adenosyl-L-methionine + Precorrin 2 <=> S-Adenosyl-L-homocysteine + Precorrin 3A + H+ (R03948, EC 2.1.1.130). Catalysed by precorrin-2/cobalt-factor-2 C20-methyltransferase: cobI (NF683_14730).
3) Precorrin 3A <=> Precorrin 3B. Reaction R05217.
4) Precorrin 3B <=> Precorrin 4. S-Adenosyl-L-methionine + Precorrin 3B <=> S-Adenosyl-L-homocysteine + Precorrin 4 (R05180, EC 2.1.1.131). Catalysed by precorrin-3B C17-methyltransferase / cobalt-factor III methyltransferase: cobJ (NF683_14735).
5) Precorrin 4 <=> Precorrin 5. S-Adenosyl-L-methionine + Precorrin 4 <=> S-Adenosyl-L-homocysteine + Precorrin 5 (R05181, EC 2.1.1.133). Catalysed by precorrin-4/cobalt-precorrin-4 C11-methyltransferase: cobM (NF683_14755).
6) Precorrin 5 <=> Precorrin 6X. Precorrin 6X + Acetate + S-Adenosyl-L-homocysteine <=> Precorrin 5 + S-Adenosyl-L-methionine + H2O (R05219, EC 2.1.1.152). Catalysed by precorrin-6A synthase: cobF (NF683_14760).
7) Precorrin 6X <=> Precorrin 6Y. Reaction R05150.
8) Precorrin 6Y <=> Precorrin 8X. 2 S-Adenosyl-L-methionine + Precorrin 6Y <=> 2 S-Adenosyl-L-homocysteine + Precorrin 8X + CO2 (R05149, EC 2.1.1.132). Catalysed by precorrin-6B C5,15-methyltransferase / cobalt-precorrin-6B C5,C15-methyltransferase: cbiE (NF683_14745).
9) Precorrin 8X <=> Hydrogenobyrinate. Reaction R05177.
10) Hydrogenobyrinate <=> Hydrogenobyrinate a,c diamide. Hydrogenobyrinate + 2 L-Glutamine + 2 ATP + 2 H2O <=> Hydrogenobyrinate a,c diamide + 2 Orthophosphate + 2 L-Glutamate + 2 ADP (R05224, EC 6.3.5.9). Catalysed by cobyrinic acid a,c-diamide synthase: NF683_14705.
11) Hydrogenobyrinate a,c diamide <=> Cob(II)yrinate a,c diamide. Hydrogenobyrinate a,c diamide + Cobalt ion + ATP + H2O <=> Cob(II)yrinate a,c diamide + Orthophosphate + ADP + H+ (R05227, EC 6.6.1.2). Catalysed by cobaltochelatase CobN: cobN (NF683_14715).

## PreQ1 biosynthesis, GTP => 7-Aminomethyl-7-deazaguanine (module M00988, partly present)
1) GTP <=> Formamidopyrimidine nucleoside triphosphate. Reaction R00428 (folE, folE2), as in step 1 of module M00126.
2) Formamidopyrimidine nucleoside triphosphate <=> 2,5-Diaminopyrimidine nucleoside triphosphate. Reaction R05046 (folE, folE2), as in step 2 of module M00126.
3) 2,5-Diaminopyrimidine nucleoside triphosphate <=> 2,5-Diamino-6-(5'-triphosphoryl-3',4'-trihydroxy-2'-oxopentyl)-amino-4-oxopyrimidine. Reaction R05048 (folE, folE2), as in step 3 of module M00126.
4) 2,5-Diamino-6-(5'-triphosphoryl-3',4'-trihydroxy-2'-oxopentyl)-amino-4-oxopyrimidine <=> 7,8-Dihydroneopterin 3'-triphosphate. Reaction R04639 (folE, folE2), as in step 4 of module M00126.
5) 7,8-Dihydroneopterin 3'-triphosphate <=> 6-Carboxy-5,6,7,8-tetrahydropterin. Reaction R09959.
6) 6-Carboxy-5,6,7,8-tetrahydropterin <=> 7-Carboxy-7-carbaguanine. 6-Carboxy-5,6,7,8-tetrahydropterin <=> 7-Carboxy-7-carbaguanine + Ammonia (R10002, EC 4.3.99.3). Catalysed by 7-carboxy-7-deazaguanine synthase: queE (NF683_16345).
7) 7-Carboxy-7-carbaguanine <=> 7-Cyano-7-carbaguanine. 2 ATP + Ammonia + 7-Carboxy-7-carbaguanine <=> 2 AMP + 2 Diphosphate + 7-Cyano-7-carbaguanine (R09978, EC 6.3.4.20). Catalysed by 7-cyano-7-deazaguanine synthase: queC (NF683_16350).
8) 7-Cyano-7-carbaguanine <=> 7-Aminomethyl-7-carbaguanine. 7-Aminomethyl-7-carbaguanine + 2 NADP+ <=> 7-Cyano-7-carbaguanine + 2 NADPH + 2 H+ (R07605, EC 1.7.1.13). Catalysed by 7-cyano-7-deazaguanine reductase: queF (NF683_13155).

## Pimeloyl-ACP biosynthesis, BioC-BioH pathway, malonyl-ACP => pimeloyl-ACP (module M00572, partly present)
1) Malonyl-[acyl-carrier protein] <=> Malonyl-[acp] methyl ester. S-Adenosyl-L-methionine + Malonyl-[acyl-carrier protein] <=> S-Adenosyl-L-homocysteine + Malonyl-[acp] methyl ester (R09543, EC 2.1.1.197). Catalysed by malonyl-CoA O-methyltransferase: bioC (NF683_10280).
2) Malonyl-[acp] methyl ester <=> 3-Ketoglutaryl-[acp] methyl ester. Malonyl-[acp] methyl ester + Malonyl-[acyl-carrier protein] <=> 3-Ketoglutaryl-[acp] methyl ester + CO2 + Acyl-carrier protein (R10115, EC 2.3.1.179, 2.3.1.41). Catalysed by 3-oxoacyl-[acyl-carrier-protein] synthase I: fabB; 3-oxoacyl-[acyl-carrier-protein] synthase II: fabF.
3) 3-Ketoglutaryl-[acp] methyl ester <=> 3-Hydroxyglutaryl-[acp] methyl ester. Reaction R10116.
4) 3-Hydroxyglutaryl-[acp] methyl ester <=> Enoylglutaryl-[acp] methyl ester. 3-Hydroxyglutaryl-[acp] methyl ester <=> Enoylglutaryl-[acp] methyl ester + H2O (R10117, EC 4.2.1.59). Catalysed by 3-hydroxyacyl-[acyl-carrier-protein] dehydratase: fabZ.
5) Enoylglutaryl-[acp] methyl ester <=> Glutaryl-[acp] methyl ester. Reaction R10118.
6) Glutaryl-[acp] methyl ester <=> 3-Ketopimeloyl-[acp] methyl ester. Glutaryl-[acp] methyl ester + Malonyl-[acyl-carrier protein] <=> 3-Ketopimeloyl-[acp] methyl ester + CO2 + Acyl-carrier protein (R10119, EC 2.3.1.179, 2.3.1.41). Catalysed by 3-oxoacyl-[acyl-carrier-protein] synthase I: fabB; 3-oxoacyl-[acyl-carrier-protein] synthase II: fabF.
7) 3-Ketopimeloyl-[acp] methyl ester <=> 3-Hydroxypimeloyl-[acp] methyl ester. Reaction R10120.
8) 3-Hydroxypimeloyl-[acp] methyl ester <=> Enoylpimeloyl-[acp] methyl ester. 3-Hydroxypimeloyl-[acp] methyl ester <=> Enoylpimeloyl-[acp] methyl ester + H2O (R10121, EC 4.2.1.59). Catalysed by 3-hydroxyacyl-[acyl-carrier-protein] dehydratase: fabZ.
9) Enoylpimeloyl-[acp] methyl ester <=> Pimeloyl-[acyl-carrier protein] methyl ester. Reaction R10122.
10) Pimeloyl-[acyl-carrier protein] methyl ester <=> Pimeloyl-[acyl-carrier protein]. Pimeloyl-[acyl-carrier protein] methyl ester + H2O <=> Pimeloyl-[acyl-carrier protein] + Methanol (R09725, EC 3.1.1.85). Catalysed by pimeloyl-[acyl-carrier protein] methyl ester esterase: NF683_10285.

## Methionine biosynthesis, aspartate => homoserine => methionine (module M00017, partly present)
1) L-Aspartate <=> 4-Phospho-L-aspartate. Reaction R00480.
2) 4-Phospho-L-aspartate <=> L-Aspartate 4-semialdehyde. Reaction R02291 (asd), as in step 2 of module M00016.
3) L-Aspartate 4-semialdehyde <=> L-Homoserine. Reaction R01773 or R01775.
4) L-Homoserine <=> O-Succinyl-L-homoserine. Succinyl-CoA + L-Homoserine <=> CoA + O-Succinyl-L-homoserine (R01777, EC 2.3.1.46). Catalysed by homoserine O-acetyltransferase/O-succinyltransferase: NF683_10745.
5) O-Succinyl-L-homoserine <=> L-Cystathionine. Reaction R03260.
6) From the product of step 3: L-Homoserine <=> O-Phospho-L-homoserine. Reaction R01771.
7) O-Phospho-L-homoserine <=> L-Cystathionine. Reaction R13363.
8) L-Cystathionine <=> L-Homocysteine. L-Cystathionine + H2O <=> L-Homocysteine + Ammonia + Pyruvate (R01286, EC 4.4.1.13). Catalysed by cysteine-S-conjugate beta-lyase: NF683_09140.
9) L-Homocysteine <=> L-Methionine. 5-Methyltetrahydrofolate + L-Homocysteine <=> Tetrahydrofolate + L-Methionine (R00946, EC 2.1.1.13). Catalysed by 5-methyltetrahydrofolate--homocysteine methyltransferase: metH (NF683_17015). Alternatively: 5-Methyltetrahydropteroyltri-L-glutamate + L-Homocysteine <=> Tetrahydropteroyltri-L-glutamate + L-Methionine (R04405, EC 2.1.1.14). Catalysed by 5-methyltetrahydropteroyltriglutamate--homocysteine methyltransferase: metE (NF683_03105).

## Thiamine biosynthesis, prokaryotes, AIR (+ DXP/glycine) => TMP/TPP (module M00895, partly present)
1) Sulfur-carrier protein <=> Adenylyl-[sulfur-carrier protein]. Reaction R07459.
2) Adenylyl-[sulfur-carrier protein] <=> Thiocarboxy-[sulfur-carrier protein]. Reaction R07461.
3) New starting compound: Glycine <=> Iminoglycine. Glycine + Oxygen <=> Iminoglycine + Hydrogen peroxide (R07463, EC 1.4.3.19). Catalysed by glycine oxidase: thiO (NF683_03525).
4) 1-Deoxy-D-xylulose 5-phosphate + Iminoglycine + Thiocarboxy-[sulfur-carrier protein] <=> 2-[(2R,5Z)-2-Carboxy-4-methylthiazol-5(2H)-ylidene]ethyl phosphate. 1-Deoxy-D-xylulose 5-phosphate + Iminoglycine + Thiocarboxy-[sulfur-carrier protein] <=> 2-[(2R,5Z)-2-Carboxy-4-methylthiazol-5(2H)-ylidene]ethyl phosphate + Sulfur-carrier protein + 2 H2O (R10247, EC 2.8.1.10). Catalysed by thiazole synthase: NF683_06350.
5) 2-[(2R,5Z)-2-Carboxy-4-methylthiazol-5(2H)-ylidene]ethyl phosphate <=> 2-(2-Carboxy-4-methylthiazol-5-yl)ethyl phosphate. Reaction R09977.
6) New starting compound: Aminoimidazole ribotide <=> 4-Amino-2-methyl-5-(phosphooxymethyl)pyrimidine. Aminoimidazole ribotide + S-Adenosyl-L-methionine <=> 4-Amino-2-methyl-5-(phosphooxymethyl)pyrimidine + 5'-Deoxyadenosine + L-Methionine + Formate + CO (R03472, EC 4.1.99.17). Catalysed by phosphomethylpyrimidine synthase: thiC (NF683_12170).
7) 4-Amino-2-methyl-5-(phosphooxymethyl)pyrimidine <=> 4-Amino-5-hydroxymethyl-2-methylpyrimidine diphosphate. Reaction R04509.
8) 4-Amino-5-hydroxymethyl-2-methylpyrimidine diphosphate + 2-(2-Carboxy-4-methylthiazol-5-yl)ethyl phosphate <=> Thiamin monophosphate. 4-Amino-5-hydroxymethyl-2-methylpyrimidine diphosphate + 2-(2-Carboxy-4-methylthiazol-5-yl)ethyl phosphate <=> Thiamin monophosphate + Diphosphate + CO2 (R10712, EC 2.5.1.3). Catalysed by thiamine-phosphate pyrophosphorylase: thiE.
9) Thiamin monophosphate <=> Thiamin diphosphate. ATP + Thiamin monophosphate <=> ADP + Thiamin diphosphate (R00617, EC 2.7.4.16). Catalysed by thiamine-monophosphate kinase: thiL (NF683_20990).

## NAD biosynthesis, aspartate => quinolinate => NAD (module M00115, partly present)
1) L-Aspartate <=> Iminoaspartate. L-Aspartate + Oxygen <=> Iminoaspartate + Hydrogen peroxide (R00481, EC 1.4.3.16). Catalysed by L-aspartate oxidase: nadB (NF683_13775).
2) Iminoaspartate <=> Quinolinate. Quinolinate + 2 H2O + Orthophosphate <=> Iminoaspartate + Glycerone phosphate (R04292, EC 2.5.1.72). Catalysed by quinolinate synthase: nadA (NF683_02915).
3) Quinolinate <=> Nicotinate D-ribonucleotide. Nicotinate D-ribonucleotide + Diphosphate + CO2 <=> Quinolinate + 5-Phospho-alpha-D-ribose 1-diphosphate (R03348, EC 2.4.2.19). Catalysed by nicotinate-nucleotide pyrophosphorylase (carboxylating): nadC (NF683_02815).
4) Nicotinate D-ribonucleotide <=> Deamino-NAD+. ATP + Nicotinate D-ribonucleotide <=> Diphosphate + Deamino-NAD+ (R03005, EC 2.7.7.18). Catalysed by nicotinate-nucleotide adenylyltransferase: nadD (NF683_15645).
5) Deamino-NAD+ <=> NAD+. Reaction R00189 or R00257.

## Molybdenum cofactor biosynthesis, GTP => molybdenum cofactor (module M00880, partly present)
1) GTP <=> (8S)-3',8-Cyclo-7,8-dihydroguanosine 5'-triphosphate. GTP + S-Adenosyl-L-methionine + Reduced acceptor <=> (8S)-3',8-Cyclo-7,8-dihydroguanosine 5'-triphosphate + 5'-Deoxyadenosine + L-Methionine + Acceptor (R09394, EC 4.1.99.22). Catalysed by GTP 3',8-cyclase: moaA (NF683_04135), moaA (NF683_18225).
2) (8S)-3',8-Cyclo-7,8-dihydroguanosine 5'-triphosphate <=> Precursor Z. (8S)-3',8-Cyclo-7,8-dihydroguanosine 5'-triphosphate + H2O <=> Precursor Z + Diphosphate (R11372, EC 4.6.1.17). Catalysed by cyclic pyranopterin monophosphate synthase: moaC (NF683_16250).
3) Precursor Z <=> Molybdopterin. Precursor Z + 2 Thiocarboxy-[sulfur-carrier protein] <=> Molybdopterin + 2 Sulfur-carrier protein (R09395, EC 2.8.1.12). Catalysed by molybdopterin synthase catalytic subunit: moaE (NF683_16255).
4) Molybdopterin <=> Adenylated molybdopterin. ATP + Molybdopterin <=> Diphosphate + Adenylated molybdopterin (R09726, EC 2.7.7.75). Catalysed by molybdopterin adenylyltransferase: moaB (NF683_04070), moaB (NF683_18240).
5) Adenylated molybdopterin <=> Molybdoenzyme molybdenum cofactor. Reaction R09735.

## Adenine ribonucleotide degradation, AMP => Urate (module M00958, partly present)
1) AMP <=> IMP. Reaction R00181.
2) IMP <=> Inosine. IMP + H2O <=> Inosine + Orthophosphate (R01126, EC 3.1.3.5, 3.1.3.-). Catalysed by 5'/3'-nucleotidase: surE (NF683_02070); GMP/IMP 5'-nucleotidase: yrfG (NF683_20950).
3) From the substrate of step 1: AMP <=> Adenosine. AMP + H2O <=> Adenosine + Orthophosphate (R00183, EC 3.1.3.5). Catalysed by 5'/3'-nucleotidase: surE.
4) Adenosine <=> Inosine. Adenosine + H2O <=> Inosine + Ammonia (R01560, EC 3.5.4.4). Catalysed by purine-nucleoside/S-methyl-5'-thioadenosine phosphorylase / adenosine deaminase: pgeF.
5) Inosine <=> Hypoxanthine. Inosine + Orthophosphate <=> Hypoxanthine + alpha-D-Ribose 1-phosphate (R01863, EC 2.4.2.1). Catalysed by purine-nucleoside phosphorylase: deoD (NF683_12050); purine-nucleoside/S-methyl-5'-thioadenosine phosphorylase / adenosine deaminase: pgeF.
6) Hypoxanthine <=> Xanthine. Reaction R01768 or R01769.
7) Xanthine <=> Urate. Reaction R02103 or R02107.

## C10-C20 isoprenoid biosynthesis, bacteria (module M00364, partly present)
1) Dimethylallyl diphosphate + Isopentenyl diphosphate <=> Geranyl diphosphate. Dimethylallyl diphosphate + Isopentenyl diphosphate <=> Diphosphate + Geranyl diphosphate (R01658, EC 2.5.1.1). Catalysed by geranylgeranyl diphosphate synthase, type II: ispA (NF683_06055).
2) Geranyl diphosphate + Isopentenyl diphosphate <=> trans,trans-Farnesyl diphosphate. Geranyl diphosphate + Isopentenyl diphosphate <=> Diphosphate + trans,trans-Farnesyl diphosphate (R02003, EC 2.5.1.10). Catalysed by geranylgeranyl diphosphate synthase, type II: ispA.
3) trans,trans-Farnesyl diphosphate + Isopentenyl diphosphate <=> Geranylgeranyl diphosphate. trans,trans-Farnesyl diphosphate + Isopentenyl diphosphate <=> Diphosphate + Geranylgeranyl diphosphate (R02061, EC 2.5.1.29). Catalysed by geranylgeranyl diphosphate synthase, type II: ispA.

## Guanine ribonucleotide biosynthesis, IMP => GDP,GTP (module M00050, partly present)
1) IMP <=> Xanthosine 5'-phosphate. IMP + NAD+ + H2O <=> Xanthosine 5'-phosphate + NADH + H+ (R01130, EC 1.1.1.205). Catalysed by IMP dehydrogenase: guaB (NF683_11135).
2) Xanthosine 5'-phosphate <=> GMP. Reaction R01230 or R01231.
3) GMP <=> GDP. ATP + GMP <=> ADP + GDP (R00332, EC 2.7.4.8). Catalysed by guanylate kinase: gmk (NF683_06795).
4) GDP <=> GTP. ATP + GDP <=> ADP + GTP (R00330, EC 2.7.4.6). Catalysed by nucleoside-diphosphate kinase: ndk.

## Pyrimidine ribonucleotide biosynthesis, UMP => UDP/UTP,CDP/CTP (module M00052, partly present)
1) UMP <=> UDP. ATP + UMP <=> ADP + UDP (R00158, EC 2.7.4.22). Catalysed by uridylate kinase: pyrH (NF683_09915).
2) UDP <=> UTP. ATP + UDP <=> ADP + UTP (R00156, EC 2.7.4.6). Catalysed by nucleoside-diphosphate kinase: ndk.
3) UTP <=> CTP. Reaction R00571 or R00573.
4) CTP <=> CDP. ATP + CDP <=> ADP + CTP (R00570, EC 2.7.4.6). Catalysed by nucleoside-diphosphate kinase: ndk.

## Tyrosine degradation, tyrosine => homogentisate (module M00044, partly present)
1) L-Tyrosine <=> 3-(4-Hydroxyphenyl)pyruvate. Reaction R00734 or R00729.
2) 3-(4-Hydroxyphenyl)pyruvate <=> Homogentisate. 3-(4-Hydroxyphenyl)pyruvate + Oxygen <=> Homogentisate + CO2 (R02521, EC 1.13.11.27). Catalysed by 4-hydroxyphenylpyruvate dioxygenase: hppD (NF683_05370).
3) Homogentisate <=> 4-Maleylacetoacetate. Homogentisate + Oxygen <=> 4-Maleylacetoacetate (R02519, EC 1.13.11.5). Catalysed by homogentisate 1,2-dioxygenase: hmgA (NF683_05315).
4) 4-Maleylacetoacetate <=> 4-Fumarylacetoacetate (R03181, EC 5.2.1.2). Catalysed by maleylacetoacetate isomerase: maiA (NF683_05325).
5) 4-Fumarylacetoacetate <=> Acetoacetate + Fumarate. Reaction R01364.

## Isoleucine biosynthesis, pyruvate => 2-oxobutanoate (module M00535, partly present)
1) Pyruvate <=> (R)-2-Methylmalate. Reaction R07399.
2) (R)-2-Methylmalate <=> 2-Methylmaleate. (R)-2-Methylmalate <=> 2-Methylmaleate + H2O (R03896, EC 4.2.1.35). Catalysed by 3-isopropylmalate/(R)-2-methylmalate dehydratase large subunit: leuC; 3-isopropylmalate/(R)-2-methylmalate dehydratase small subunit: leuD.
3) 2-Methylmaleate <=> D-erythro-3-Methylmalate. 2-Methylmaleate + H2O <=> D-erythro-3-Methylmalate (R03898, EC 4.2.1.35). Catalysed by 3-isopropylmalate/(R)-2-methylmalate dehydratase large subunit: leuC; 3-isopropylmalate/(R)-2-methylmalate dehydratase small subunit: leuD.
4) D-erythro-3-Methylmalate <=> 2-Oxobutanoate. 2-Oxobutanoate + CO2 + NADH + H+ <=> D-erythro-3-Methylmalate + NAD+ (R00994, EC 1.1.1.85). Catalysed by 3-isopropylmalate dehydrogenase: leuB.

## Arginine succinyltransferase pathway, arginine => glutamate (module M00879, partly present)
1) L-Arginine <=> N2-Succinyl-L-arginine. Succinyl-CoA + L-Arginine <=> CoA + N2-Succinyl-L-arginine (R00832, EC 2.3.1.109). Catalysed by arginine N-succinyltransferase: NF683_01025.
2) N2-Succinyl-L-arginine <=> N2-Succinyl-L-ornithine. N2-Succinyl-L-arginine + 2 H2O <=> N2-Succinyl-L-ornithine + CO2 + 2 Ammonia (R04189, EC 3.5.3.23). Catalysed by succinylarginine dihydrolase: astB (NF683_01010).
3) N2-Succinyl-L-ornithine <=> N-Succinyl-L-glutamate 5-semialdehyde. Reaction R04217.
4) N-Succinyl-L-glutamate 5-semialdehyde <=> N-Succinyl-L-glutamate. N-Succinyl-L-glutamate 5-semialdehyde + NAD+ + H2O <=> N-Succinyl-L-glutamate + NADH + H+ (R05049, EC 1.2.1.71). Catalysed by succinylglutamic semialdehyde dehydrogenase: astD (NF683_01015).
5) N-Succinyl-L-glutamate <=> L-Glutamate. Reaction R00411.

## Guanine ribonucleotide degradation, GMP => Urate (module M00959, partly present)
1) GMP <=> Guanosine. GMP + H2O <=> Guanosine + Orthophosphate (R01227, EC 3.1.3.5, 3.1.3.-). Catalysed by 5'/3'-nucleotidase: surE; GMP/IMP 5'-nucleotidase: yrfG.
2) Guanosine <=> Guanine. Guanosine + Orthophosphate <=> Guanine + alpha-D-Ribose 1-phosphate (R02147, EC 2.4.2.1). Catalysed by purine-nucleoside phosphorylase: deoD; purine-nucleoside/S-methyl-5'-thioadenosine phosphorylase / adenosine deaminase: pgeF.
3) Guanine <=> Xanthine. Guanine + H2O <=> Xanthine + Ammonia (R01676, EC 3.5.4.3). Catalysed by guanine deaminase: guaD (NF683_08820), guaD (NF683_16450).
4) Xanthine <=> Urate. Reaction R02103 or R02107.

## GDP-DDmanHep biosynthesis, sedoheptulose-7P => GDP-DDmanHep (module M01028, partly present)
1) Sedoheptulose 7-phosphate <=> D-glycero-alpha-D-manno-Heptose 7-phosphate (R09769, EC 5.3.1.28). Catalysed by D-sedoheptulose 7-phosphate isomerase: NF683_19495.
2) D-glycero-alpha-D-manno-Heptose 7-phosphate <=> D-glycero-alpha-D-manno-Heptose 1,7-bisphosphate. Reaction R09770.
3) D-glycero-alpha-D-manno-Heptose 1,7-bisphosphate <=> D-glycero-alpha-D-manno-Heptose 1-phosphate. D-glycero-alpha-D-manno-Heptose 1,7-bisphosphate + H2O <=> D-glycero-alpha-D-manno-Heptose 1-phosphate + Orthophosphate (R09771, EC 3.1.3.83). Catalysed by D-glycero-D-manno-heptose 1,7-bisphosphate phosphatase: gmhB.
4) D-glycero-alpha-D-manno-Heptose 1-phosphate <=> GDP-D-glycero-alpha-D-manno-heptose. Reaction R09772.

## Further reactions
trans-Hexadec-2-enoyl-CoA <=> (S)-3-Hydroxyhexadecanoyl-CoA. (S)-3-Hydroxyhexadecanoyl-CoA <=> trans-Hexadec-2-enoyl-CoA + H2O (R04738, EC 4.2.1.17). Catalysed by 3-hydroxyacyl-CoA dehydrogenase / enoyl-CoA hydratase / 3-hydroxybutyryl-CoA epimerase / enoyl-CoA isomerase: fadB (NF683_14125).
(S)-3-Hydroxyhexadecanoyl-CoA <=> 3-Oxopalmitoyl-CoA. (S)-3-Hydroxyhexadecanoyl-CoA + NAD+ <=> 3-Oxopalmitoyl-CoA + NADH + H+ (R04737, EC 1.1.1.35). Catalysed by 3-hydroxyacyl-CoA dehydrogenase / enoyl-CoA hydratase / 3-hydroxybutyryl-CoA epimerase / enoyl-CoA isomerase: fadB.
trans-Tetradec-2-enoyl-CoA <=> (S)-3-Hydroxytetradecanoyl-CoA. (S)-3-Hydroxytetradecanoyl-CoA <=> trans-Tetradec-2-enoyl-CoA + H2O (R04740, EC 4.2.1.17). Catalysed by 3-hydroxyacyl-CoA dehydrogenase / enoyl-CoA hydratase / 3-hydroxybutyryl-CoA epimerase / enoyl-CoA isomerase: fadB.
(S)-3-Hydroxytetradecanoyl-CoA <=> 3-Oxotetradecanoyl-CoA. (S)-3-Hydroxytetradecanoyl-CoA + NAD+ <=> 3-Oxotetradecanoyl-CoA + NADH (R04739, EC 1.1.1.35). Catalysed by 3-hydroxyacyl-CoA dehydrogenase / enoyl-CoA hydratase / 3-hydroxybutyryl-CoA epimerase / enoyl-CoA isomerase: fadB.
2-trans-Dodecenoyl-CoA <=> (S)-3-Hydroxydodecanoyl-CoA. (S)-3-Hydroxydodecanoyl-CoA <=> 2-trans-Dodecenoyl-CoA + H2O (R04170, EC 4.2.1.17). Catalysed by 3-hydroxyacyl-CoA dehydrogenase / enoyl-CoA hydratase / 3-hydroxybutyryl-CoA epimerase / enoyl-CoA isomerase: fadB.
(S)-3-Hydroxydodecanoyl-CoA <=> 3-Oxododecanoyl-CoA. (S)-3-Hydroxydodecanoyl-CoA + NAD+ <=> 3-Oxododecanoyl-CoA + NADH + H+ (R04741, EC 1.1.1.35). Catalysed by 3-hydroxyacyl-CoA dehydrogenase / enoyl-CoA hydratase / 3-hydroxybutyryl-CoA epimerase / enoyl-CoA isomerase: fadB.
trans-Dec-2-enoyl-CoA <=> (S)-Hydroxydecanoyl-CoA. (S)-Hydroxydecanoyl-CoA <=> trans-Dec-2-enoyl-CoA + H2O (R04744, EC 4.2.1.17). Catalysed by 3-hydroxyacyl-CoA dehydrogenase / enoyl-CoA hydratase / 3-hydroxybutyryl-CoA epimerase / enoyl-CoA isomerase: fadB.
trans-Oct-2-enoyl-CoA <=> (S)-3-Hydroxyoctanoyl-CoA. (S)-3-Hydroxyoctanoyl-CoA <=> trans-Oct-2-enoyl-CoA + H2O (R04746, EC 4.2.1.17). Catalysed by 3-hydroxyacyl-CoA dehydrogenase / enoyl-CoA hydratase / 3-hydroxybutyryl-CoA epimerase / enoyl-CoA isomerase: fadB.
(S)-3-Hydroxyoctanoyl-CoA <=> 3-Oxooctanoyl-CoA. (S)-3-Hydroxyoctanoyl-CoA + NAD+ <=> 3-Oxooctanoyl-CoA + NADH + H+ (R04745, EC 1.1.1.35). Catalysed by 3-hydroxyacyl-CoA dehydrogenase / enoyl-CoA hydratase / 3-hydroxybutyryl-CoA epimerase / enoyl-CoA isomerase: fadB.
trans-Hex-2-enoyl-CoA <=> (S)-Hydroxyhexanoyl-CoA. (S)-Hydroxyhexanoyl-CoA <=> trans-Hex-2-enoyl-CoA + H2O (R04749, EC 4.2.1.17). Catalysed by 3-hydroxyacyl-CoA dehydrogenase / enoyl-CoA hydratase / 3-hydroxybutyryl-CoA epimerase / enoyl-CoA isomerase: fadB.
(S)-Hydroxyhexanoyl-CoA <=> 3-Oxohexanoyl-CoA. (S)-Hydroxyhexanoyl-CoA + NAD+ <=> 3-Oxohexanoyl-CoA + NADH + H+ (R04748, EC 1.1.1.35). Catalysed by 3-hydroxyacyl-CoA dehydrogenase / enoyl-CoA hydratase / 3-hydroxybutyryl-CoA epimerase / enoyl-CoA isomerase: fadB.
Crotonoyl-CoA <=> (S)-3-Hydroxybutanoyl-CoA. (S)-3-Hydroxybutanoyl-CoA <=> Crotonoyl-CoA + H2O (R03026, EC 4.2.1.17). Catalysed by 3-hydroxyacyl-CoA dehydrogenase / enoyl-CoA hydratase / 3-hydroxybutyryl-CoA epimerase / enoyl-CoA isomerase: fadB.
(S)-3-Hydroxybutanoyl-CoA <=> Acetoacetyl-CoA. (S)-3-Hydroxybutanoyl-CoA + NAD+ <=> Acetoacetyl-CoA + NADH + H+ (R01975, EC 1.1.1.35). Catalysed by 3-hydroxyacyl-CoA dehydrogenase / enoyl-CoA hydratase / 3-hydroxybutyryl-CoA epimerase / enoyl-CoA isomerase: fadB.
Acetyl-CoA <=> Malonyl-CoA. ATP + Acetyl-CoA + HCO3- <=> ADP + Orthophosphate + Malonyl-CoA (R00742, EC 6.4.1.2). Catalysed by acetyl-CoA carboxylase, biotin carboxylase subunit: accC (NF683_03850); acetyl-CoA carboxylase carboxyl transferase subunit beta: accD (NF683_16060).
3-Hydroxypropionyl-CoA <=> Propenoyl-CoA. 3-Hydroxypropionyl-CoA <=> Propenoyl-CoA + H2O (R03045, EC 4.2.1.17). Catalysed by 3-hydroxyacyl-CoA dehydrogenase / enoyl-CoA hydratase / 3-hydroxybutyryl-CoA epimerase / enoyl-CoA isomerase: fadB.
Malonyl-CoA + Acyl-carrier protein <=> Malonyl-[acyl-carrier protein]. Malonyl-CoA + Acyl-carrier protein <=> CoA + Malonyl-[acyl-carrier protein] (R01626, EC 2.3.1.39). Catalysed by [acyl-carrier-protein] S-malonyltransferase: fabD (NF683_19265).
Pyruvate <=> Phosphoenolpyruvate. ATP + Pyruvate + H2O <=> AMP + Phosphoenolpyruvate + Orthophosphate (R00199, EC 2.7.9.2). Catalysed by pyruvate, water dikinase: ppsA (NF683_16305).
